Glutamate metabolism in Staphylococcus aureus A8819
Subsystem of AGORA2 Staphylococcus aureus A8819, a genome-scale metabolic model of Staphylococcus aureus A8819, version 2.01. It holds 7 reactions and 8 genes.

1. 1-pyrroline-5-carboxylate dehydrogenase (P5CD), EC 1.5.1.12
   1-Pyrroline-5-carboxylate + 2 Water + Nicotinamide adenine dinucleotide => L-glutamate + proton + Nicotinamide adenine dinucleotide - reduced  (cytosol)
   Genes: SMAG_RS06755

2. Glutamine Synthetase (GLNS), EC 6.3.1.2
   ATP + L-glutamate + Ammonium => ADP + L-glutamine + proton + hydrogenphosphate  (cytosol)
   Genes: 553580.3.1392_18.peg

3. L-Glutamate:NADP+ oxidoreductase (transaminating) (GLUOX), EC 1.4.1.13
   2 L-glutamate + Nicotinamide adenine dinucleotide phosphate <=> 2-Oxoglutarate + L-glutamine + proton + Nicotinamide adenine dinucleotide phosphate - reduced  (cytosol)
   Genes: SMAG_RS09015 and SMAG_RS09010

4. D-alanine transaminase (ALATA_D), EC 2.6.1.21
   2-Oxoglutarate + D-alanine <=> D-Glutamate + Pyruvate  (cytosol)
   Genes: SMAG_RS10690

5. glutamate racemase (GLUR), EC 5.1.1.3
   D-Glutamate <=> L-glutamate  (cytosol)
   Genes: 553580.3.1098.peg

6. glutamate synthase (NADH2) (GLUSx), EC 1.4.1.13
   2-Oxoglutarate + L-glutamine + proton + Nicotinamide adenine dinucleotide - reduced => 2 L-glutamate + Nicotinamide adenine dinucleotide  (cytosol)
   Genes: 553580.3.862_1.peg or 553580.3.863_2.peg

7. 1-pyrroline-5-carboxylate dehydrogenase (PUTA3), EC 1.5.1.12
   L-Glutamate 5-semialdehyde + Water + Nicotinamide adenine dinucleotide => L-glutamate + 2 proton + Nicotinamide adenine dinucleotide - reduced  (cytosol)
   Genes: SMAG_RS06755